AGORA2 Escherichia coli DEC11A: Transport, periplasmatic (part 3 of 6)
Organism: Escherichia coli DEC11A
1148 reactions.

376. Copper export via ATPase, periplasmatic (Cut1pp)
   ATP [cytosol] + Cu2+ [cytosol] + Water [cytosol] => ADP [cytosol] + Cu2+ [periplasm] + proton [cytosol] + hydrogenphosphate [cytosol]

377. cerivastatin-M1-glucuronide diffusion extracellular to periplasm (CVM1GLUCtex)
   cerivastatin-M1-glucuronide [extracellular space] <=> cerivastatin-M1-glucuronide [periplasm]

378. Glucuronate transport in via proton symport cerivastatin-M1-glucuronide, periplasmatic (CVM1GLUCt2pp)
   cerivastatin-M1-glucuronide [periplasm] + proton [periplasm] => cerivastatin-M1-glucuronide [cytosol] + proton [cytosol]

379. cerivastatin-M23-glucuronide diffusion extracellular to periplasm (CVM23GLUCtex)
   cerivastatin-M23-glucuronide [extracellular space] <=> cerivastatin-M23-glucuronide [periplasm]

380. Glucuronate transport in via proton symport cerivastatin-M23-glucuronide, periplasmatic (CVM23GLUCt2pp)
   cerivastatin-M23-glucuronide [periplasm] + proton [periplasm] => cerivastatin-M23-glucuronide [cytosol] + proton [cytosol]

381. Cyanate diffusion extracellular to periplasm (CYNTtex)
   Cyanate [extracellular space] <=> Cyanate [periplasm]

382. Cyanate transport via proton symport, periplasmatic (CYNTt2pp)
   Cyanate [periplasm] + proton [periplasm] => Cyanate [cytosol] + proton [cytosol]

383. Cytidine diffusion extracellular to periplasm (CYTDtex)
   Cytidine [extracellular space] <=> Cytidine [periplasm]

384. cytidine transport in via proton symport, periplasmatic (CYTDt2pp)
   Cytidine [periplasm] + proton [periplasm] => Cytidine [cytosol] + proton [cytosol]

385. Cytidine Transport in via Sodium Symport, periplasmatic (CYTDt4pp)
   Cytidine [periplasm] + Sodium [periplasm] => Cytidine [cytosol] + Sodium [cytosol]

386. Clonazepam diffusion extracellular to periplasm (CZPtex)
   Clonazepam [extracellular space] <=> Clonazepam [periplasm]

387. Deaminated Amiodarone Glucuronide (M14) diffusion extracellular to periplasm (DAA_GLCtex)
   Deaminated Amiodarone Glucuronide (M14) [extracellular space] <=> Deaminated Amiodarone Glucuronide (M14) [periplasm]

388. Glucuronate transport in via proton symport Deaminated Amiodarone Glucuronide (M14), periplasmatic (DAA_GLCt2pp)
   Deaminated Amiodarone Glucuronide (M14) [periplasm] + proton [periplasm] => Deaminated Amiodarone Glucuronide (M14) [cytosol] + proton [cytosol]

389. beta-glucuronidase reaction product export Deaminated Amiodarone (M5), periplasmatic (DAAtepp)
   Deaminated Amiodarone (M5) [cytosol] => Deaminated Amiodarone (M5) [periplasm]

390. Deaminated Amiodarone (M5) diffusion extracellular to periplasm (DAAtex)
   Deaminated Amiodarone (M5) [extracellular space] <=> Deaminated Amiodarone (M5) [periplasm]

391. 2-deoxyadenosine diffusion extracellular to periplasm (DAD_2tex)
   2-deoxyadenosine [extracellular space] <=> 2-deoxyadenosine [periplasm]

392. deoxyadenosine transport in via proton symport reversible, periplasmatic (DADNt2rpp)
   2-deoxyadenosine [periplasm] + proton [periplasm] <=> 2-deoxyadenosine [cytosol] + proton [cytosol]

393. Diclofenac Acyl Glucuronide diffusion extracellular to periplasm (DCF_GLCtex)
   Diclofenac Acyl Glucuronide [extracellular space] <=> Diclofenac Acyl Glucuronide [periplasm]

394. Glucuronate transport in via proton symport Diclofenac Acyl Glucuronide, periplasmatic (DCF_GLCt2pp)
   Diclofenac Acyl Glucuronide [periplasm] + proton [periplasm] => Diclofenac Acyl Glucuronide [cytosol] + proton [cytosol]

395. beta-glucuronidase reaction product export Diclofenac, periplasmatic (DCFtepp)
   Diclofenac [cytosol] => Diclofenac [periplasm]

396. Diclofenac diffusion extracellular to periplasm (DCFtex)
   Diclofenac [extracellular space] <=> Diclofenac [periplasm]

397. deoxycholic acid diffusion extracellular to periplasm (DCHACtex)
   deoxycholic acid [extracellular space] <=> deoxycholic acid [periplasm]

398. Deoxycytidine diffusion extracellular to periplasm (DCYTtex)
   Deoxycytidine [extracellular space] <=> Deoxycytidine [periplasm]

399. deoxycytidine transport in via proton symport reversible, periplasmatic (DCYTt2rpp)
   Deoxycytidine [periplasm] + proton [periplasm] <=> Deoxycytidine [cytosol] + proton [cytosol]

400. Di-N-Desethylamiodarone Glucuronide Conjugate (DDEA_Glc)  diffusion extracellular to periplasm (DDEA_GLCtex)
   Di-N-Desethylamiodarone Glucuronide Conjugate (DDEA_Glc) [extracellular space] <=> Di-N-Desethylamiodarone Glucuronide Conjugate (DDEA_Glc) [periplasm]

401. Glucuronate transport in via proton symport Di-N-Desethylamiodarone Glucuronide Conjugate (DDEA_Glc), periplasmatic (DDEA_GLCt2pp)
   Di-N-Desethylamiodarone Glucuronide Conjugate (DDEA_Glc) [periplasm] + proton [periplasm] => Di-N-Desethylamiodarone Glucuronide Conjugate (DDEA_Glc) [cytosol] + proton [cytosol]

402. beta-glucuronidase reaction product export Di-N-Desethylamiodarone (DDEA), periplasmatic (DDEAtepp)
   Di-N-Desethylamiodarone (DDEA) [cytosol] => Di-N-Desethylamiodarone (DDEA) [periplasm]

403. Di-N-Desethylamiodarone (DDEA)  diffusion extracellular to periplasm (DDEAtex)
   Di-N-Desethylamiodarone (DDEA) [extracellular space] <=> Di-N-Desethylamiodarone (DDEA) [periplasm]

404. Desmethylastemozole Glucuronide diffusion extracellular to periplasm (DES_ASTZL_GLCtex)
   Desmethylastemozole Glucuronide [extracellular space] <=> Desmethylastemozole Glucuronide [periplasm]

405. Glucuronate transport in via proton symport Desmethylastemozole Glucuronide, periplasmatic (DES_ASTZL_GLCt2pp)
   Desmethylastemozole Glucuronide [periplasm] + proton [periplasm] => Desmethylastemozole Glucuronide [cytosol] + proton [cytosol]

406. beta-glucuronidase reaction product export Desmethylastemizole, periplasmatic (DES_ASTZLtepp)
   Desmethylastemizole [cytosol] => Desmethylastemizole [periplasm]

407. Desmethylastemizole diffusion extracellular to periplasm (DES_ASTZLtex)
   Desmethylastemizole [extracellular space] <=> Desmethylastemizole [periplasm]

408. Gemcitabine diffusion extracellular to periplasm (DFDCYTDtex)
   Gemcitabine [extracellular space] <=> Gemcitabine [periplasm]

409. Cytidine Deaminase (Gemcitabine), periplasmatic (DFDCYTDDepp)
   Gemcitabine + Water + proton => 2,2-Difluorodeoxyuridine + Ammonium  (periplasm)

410. 2,2-Difluorodeoxyuridine diffusion extracellular to periplasm (DFDURItex)
   2,2-Difluorodeoxyuridine [extracellular space] <=> 2,2-Difluorodeoxyuridine [periplasm]

411. glycochenodeoxycholate diffusion extracellular to periplasm (DGCHOLtex)
   glycochenodeoxycholate [extracellular space] <=> glycochenodeoxycholate [periplasm]

412. Deoxyguanosine diffusion extracellular to periplasm (DGSNtex)
   Deoxyguanosine [extracellular space] <=> Deoxyguanosine [periplasm]

413. deoxyguanosine transport in via proton symport, periplasmatic (DGSNt2pp)
   Deoxyguanosine [periplasm] + proton [periplasm] => Deoxyguanosine [cytosol] + proton [cytosol]

414. 2,3-dihydroxicinnamic acid diffusion extracellular to periplasm (DHCINNMtex)
   2,3-dihydroxicinnamic acid [extracellular space] <=> 2,3-dihydroxicinnamic acid [periplasm]

415. 2,3-dihydroxicinnamic acid transport in via proton symport reversible, periplasmatic (DHCINNMt2rpp)
   2,3-dihydroxicinnamic acid [periplasm] + proton [periplasm] <=> 2,3-dihydroxicinnamic acid [cytosol] + proton [cytosol]

416. 3-(2,3-Dihydroxyphenyl)propanoate diffusion extracellular to periplasm (DHPPPNtex)
   3-(2,3-Dihydroxyphenyl)propanoate [extracellular space] <=> 3-(2,3-Dihydroxyphenyl)propanoate [periplasm]

417. 3-(2,3-Dihydroxyphenyl)propanoate transport in via proton symport reversible, periplasmatic (DHPPPNt2rpp)
   3-(2,3-Dihydroxyphenyl)propanoate [periplasm] + proton [periplasm] <=> 3-(2,3-Dihydroxyphenyl)propanoate [cytosol] + proton [cytosol]

418. Digoxin 16-Glucuronide diffusion extracellular to periplasm (DIGOXIN_GLCtex)
   Digoxin 16-Glucuronide [extracellular space] <=> Digoxin 16-Glucuronide [periplasm]

419. Glucuronate transport in via proton symport Digoxin 16-Glucuronide, periplasmatic (DIGOXIN_GLCt2pp)
   Digoxin 16-Glucuronide [periplasm] + proton [periplasm] => Digoxin 16-Glucuronide [cytosol] + proton [cytosol]

420. beta-glucuronidase reaction product export Digoxin, periplasmatic (DIGOXINtepp)
   Digoxin [cytosol] => Digoxin [periplasm]

421. Digoxin diffusion extracellular to periplasm (DIGOXINtex)
   Digoxin [extracellular space] <=> Digoxin [periplasm]

422. Deoxyinosine diffusion extracellular to periplasm (DINtex)
   Deoxyinosine [extracellular space] <=> Deoxyinosine [periplasm]

423. deoxyinosine transport in via proton symport, periplasmatic (DINSt2pp)
   Deoxyinosine [periplasm] + proton [periplasm] => Deoxyinosine [cytosol] + proton [cytosol]

424. Deleobuvir Glucuronide diffusion extracellular to periplasm (DLB_GLCtex)
   Deleobuvir Glucuronide [extracellular space] <=> Deleobuvir Glucuronide [periplasm]

425. Glucuronate transport in via proton symport Deleobuvir Glucuronide, periplasmatic (DLB_GLCt2pp)
   Deleobuvir Glucuronide [periplasm] + proton [periplasm] => Deleobuvir Glucuronide [cytosol] + proton [cytosol]

426. beta-glucuronidase reaction product export Deleobuvir, periplasmatic (DLBtepp)
   Deleobuvir [cytosol] => Deleobuvir [periplasm]

427. Deleobuvir diffusion extracellular to periplasm (DLBtex)
   Deleobuvir [extracellular space] <=> Deleobuvir [periplasm]

428. Dimethylamine diffusion extracellular to periplasm (DMAtex)
   Dimethylamine [extracellular space] <=> Dimethylamine [periplasm]

429. Dimethylamine transport via proton symport, reversible, periplasmatic (DMAt2rpp)
   Dimethylamine [periplasm] + proton [periplasm] <=> Dimethylamine [cytosol] + proton [cytosol]

430. Dimethyl sulfoxide diffusion extracellular to periplasm (DMSOtex)
   Dimethyl sulfoxide [extracellular space] <=> Dimethyl sulfoxide [periplasm]

431. Dimethyl sulfide diffusion extracellular to periplasm (DMStex)
   Dimethyl sulfide [extracellular space] <=> Dimethyl sulfide [periplasm]

432. beta-glucuronidase reaction product export 5-O-Desmethyl Donepezil, periplasmatic (DNPZ_5DEStepp)
   5-O-Desmethyl Donepezil [cytosol] => 5-O-Desmethyl Donepezil [periplasm]

433. 5-O-Desmethyl Donepezil diffusion extracellular to periplasm (DNPZ_5DEStex)
   5-O-Desmethyl Donepezil [extracellular space] <=> 5-O-Desmethyl Donepezil [periplasm]

434. beta-glucuronidase reaction product export 6-O-Desmethyldonepezil, periplasmatic (DNPZ_6DEStepp)
   6-O-Desmethyldonepezil [cytosol] => 6-O-Desmethyldonepezil [periplasm]

435. 6-O-Desmethyldonepezil diffusion extracellular to periplasm (DNPZ_6DEStex)
   6-O-Desmethyldonepezil [extracellular space] <=> 6-O-Desmethyldonepezil [periplasm]

436. Donepezil Metabolite M11 diffusion extracellular to periplasm (DNPZ_M11tex)
   Donepezil Metabolite M11 [extracellular space] <=> Donepezil Metabolite M11 [periplasm]

437. Glucuronate transport in via proton symport Donepezil Metabolite M11, periplasmatic (DNPZ_M11t2pp)
   Donepezil Metabolite M11 [periplasm] + proton [periplasm] => Donepezil Metabolite M11 [cytosol] + proton [cytosol]

438. Donepezil Metabolite M12 diffusion extracellular to periplasm (DNPZ_M12tex)
   Donepezil Metabolite M12 [extracellular space] <=> Donepezil Metabolite M12 [periplasm]

439. Glucuronate transport in via proton symport Donepezil Metabolite M12, periplasmatic (DNPZ_M12t2pp)
   Donepezil Metabolite M12 [periplasm] + proton [periplasm] => Donepezil Metabolite M12 [cytosol] + proton [cytosol]

440. Donepezil Metabolite M13 diffusion extracellular to periplasm (DNPZ_M13tex)
   Donepezil Metabolite M13 [extracellular space] <=> Donepezil Metabolite M13 [periplasm]

441. Glucuronate transport in via proton symport Donepezil Metabolite M13, periplasmatic (DNPZ_M13t2pp)
   Donepezil Metabolite M13 [periplasm] + proton [periplasm] => Donepezil Metabolite M13 [cytosol] + proton [cytosol]

442. Donepezil Metabolite M14 diffusion extracellular to periplasm (DNPZ_M14tex)
   Donepezil Metabolite M14 [extracellular space] <=> Donepezil Metabolite M14 [periplasm]

443. Glucuronate transport in via proton symport Donepezil Metabolite M14, periplasmatic (DNPZ_M14t2pp)
   Donepezil Metabolite M14 [periplasm] + proton [periplasm] => Donepezil Metabolite M14 [cytosol] + proton [cytosol]

444. beta-glucuronidase reaction product export Donepezil Metabolite M9, periplasmatic (DNPZ_M9tepp)
   Donepezil Metabolite M9 [cytosol] => Donepezil Metabolite M9 [periplasm]

445. Donepezil Metabolite M9 diffusion extracellular to periplasm (DNPZ_M9tex)
   Donepezil Metabolite M9 [extracellular space] <=> Donepezil Metabolite M9 [periplasm]

446. Etravarine Dihydroxylated Glucuronide diffusion extracellular to periplasm (DOH_ETR_GLCtex)
   Etravarine Dihydroxylated Glucuronide [extracellular space] <=> Etravarine Dihydroxylated Glucuronide [periplasm]

447. Glucuronate transport in via proton symport Etravarine Dihydroxylated Glucuronide, periplasmatic (DOH_ETR_GLCt2pp)
   Etravarine Dihydroxylated Glucuronide [periplasm] + proton [periplasm] => Etravarine Dihydroxylated Glucuronide [cytosol] + proton [cytosol]

448. beta-glucuronidase reaction product export Etravarine Dihydroxylated (M4  M5  M6), periplasmatic (DOH_ETRtepp)
   Etravarine Dihydroxylated (M4, M5, M6) [cytosol] => Etravarine Dihydroxylated (M4, M5, M6) [periplasm]

449. Etravarine Dihydroxylated (M4, M5, M6) diffusion extracellular to periplasm (DOH_ETRtex)
   Etravarine Dihydroxylated (M4, M5, M6) [extracellular space] <=> Etravarine Dihydroxylated (M4, M5, M6) [periplasm]

450. Dihydroxyvoriconazole Glucuronide diffusion extracellular to periplasm (DOH_VCZ_GLCtex)
   Dihydroxyvoriconazole Glucuronide [extracellular space] <=> Dihydroxyvoriconazole Glucuronide [periplasm]

451. Glucuronate transport in via proton symport Dihydroxyvoriconazole Glucuronide, periplasmatic (DOH_VCZ_GLCt2pp)
   Dihydroxyvoriconazole Glucuronide [periplasm] + proton [periplasm] => Dihydroxyvoriconazole Glucuronide [cytosol] + proton [cytosol]

452. beta-glucuronidase reaction product export Dihydroxyvoriconazole, periplasmatic (DOH_VCZtepp)
   Dihydroxyvoriconazole [cytosol] => Dihydroxyvoriconazole [periplasm]

453. Dihydroxyvoriconazole diffusion extracellular to periplasm (DOH_VCZtex)
   Dihydroxyvoriconazole [extracellular space] <=> Dihydroxyvoriconazole [periplasm]

454. 2-deoxy-D-ribose diffusion extracellular to periplasm (DRIBtex)
   2-deoxy-D-ribose [extracellular space] <=> 2-deoxy-D-ribose [periplasm]

455. Deoxyribose transport via ABC system, periplasmatic (DRIBabcpp)
   ATP [cytosol] + 2-deoxy-D-ribose [periplasm] + Water [cytosol] => ADP [cytosol] + 2-deoxy-D-ribose [cytosol] + proton [cytosol] + hydrogenphosphate [cytosol]

456. Deoxyuridine diffusion extracellular to periplasm (DURItex)
   Deoxyuridine [extracellular space] <=> Deoxyuridine [periplasm]

457. deoxyuridine transport in via proton symport, periplasmatic (DURIt2pp)
   Deoxyuridine [periplasm] + proton [periplasm] => Deoxyuridine [cytosol] + proton [cytosol]

458. Dextrorphan O-Glucuronide diffusion extracellular to periplasm (DXO_GLCtex)
   Dextrorphan O-Glucuronide [extracellular space] <=> Dextrorphan O-Glucuronide [periplasm]

459. Glucuronate transport in via proton symport Dextrorphan O-Glucuronide, periplasmatic (DXO_GLCt2pp)
   Dextrorphan O-Glucuronide [periplasm] + proton [periplasm] => Dextrorphan O-Glucuronide [cytosol] + proton [cytosol]

460. beta-glucuronidase reaction product export Dextrorphan, periplasmatic (DXOtepp)
   Dextrorphan [cytosol] => Dextrorphan [periplasm]

461. Dextrorphan diffusion extracellular to periplasm (DXOtex)
   Dextrorphan [extracellular space] <=> Dextrorphan [periplasm]

462. Efavirenz Glucuronide diffusion extracellular to periplasm (EFV_GLCtex)
   Efavirenz Glucuronide [extracellular space] <=> Efavirenz Glucuronide [periplasm]

463. Glucuronate transport in via proton symport Efavirenz Glucuronide, periplasmatic (EFV_GLCt2pp)
   Efavirenz Glucuronide [periplasm] + proton [periplasm] => Efavirenz Glucuronide [cytosol] + proton [cytosol]

464. beta-glucuronidase reaction product export Efavirenz, periplasmatic (EFVtepp)
   Efavirenz [cytosol] => Efavirenz [periplasm]

465. Efavirenz diffusion extracellular to periplasm (EFVtex)
   Efavirenz [extracellular space] <=> Efavirenz [periplasm]

466. Eltrombopag Glucuronide (M2) diffusion extracellular to periplasm (ELTR_GLCtex)
   Eltrombopag Glucuronide (M2) [extracellular space] <=> Eltrombopag Glucuronide (M2) [periplasm]

467. Glucuronate transport in via proton symport Eltrombopag Glucuronide (M2), periplasmatic (ELTR_GLCt2pp)
   Eltrombopag Glucuronide (M2) [periplasm] + proton [periplasm] => Eltrombopag Glucuronide (M2) [cytosol] + proton [cytosol]

468. Eltrombopag M3 (Glucuronide Conjugate) diffusion extracellular to periplasm (ELTR_M3tex)
   Eltrombopag M3 (Glucuronide Conjugate) [extracellular space] <=> Eltrombopag M3 (Glucuronide Conjugate) [periplasm]

469. Glucuronate transport in via proton symport Eltrombopag M3 (Glucuronide Conjugate), periplasmatic (ELTR_M3t2pp)
   Eltrombopag M3 (Glucuronide Conjugate) [periplasm] + proton [periplasm] => Eltrombopag M3 (Glucuronide Conjugate) [cytosol] + proton [cytosol]

470. Eltrombopag M4 (Glucuronide Conjugate) diffusion extracellular to periplasm (ELTR_M4tex)
   Eltrombopag M4 (Glucuronide Conjugate) [extracellular space] <=> Eltrombopag M4 (Glucuronide Conjugate) [periplasm]

471. Glucuronate transport in via proton symport Eltrombopag M4 (Glucuronide Conjugate), periplasmatic (ELTR_M4t2pp)
   Eltrombopag M4 (Glucuronide Conjugate) [periplasm] + proton [periplasm] => Eltrombopag M4 (Glucuronide Conjugate) [cytosol] + proton [cytosol]

472. beta-glucuronidase reaction product export Eltrombopag, periplasmatic (ELTRtepp)
   Eltrombopag [cytosol] => Eltrombopag [periplasm]

473. Eltrombopag diffusion extracellular to periplasm (ELTRtex)
   Eltrombopag [extracellular space] <=> Eltrombopag [periplasm]

474. 17beta-estradiol 3-glucosiduronic acid diffusion extracellular to periplasm (ESTRADIOLGLCtex)
   17beta-estradiol 3-glucosiduronic acid [extracellular space] <=> 17beta-estradiol 3-glucosiduronic acid [periplasm]

475. Glucuronate transport in via proton symport estradiol-17-glucuronide, periplasmatic (ESTRADIOLGLCt2ipp)
   17beta-estradiol 3-glucosiduronic acid [periplasm] + proton [periplasm] => 17beta-estradiol 3-glucosiduronic acid [cytosol] + proton [cytosol]

476. beta-glucuronidase reaction product export estradiol, periplasmatic (ESTRADIOLtepp)
   Estradiol c [cytosol] => Estradiol c [periplasm]

477. estradiol diffusion extracellular to periplasm (ESTRADIOLtex)
   Estradiol c [extracellular space] <=> Estradiol c [periplasm]

478. 16-Glucuronide-estriol diffusion extracellular to periplasm (ESTRIOLGLCtex)
   16-Glucuronide-estriol [extracellular space] <=> 16-Glucuronide-estriol [periplasm]

479. Glucuronate transport in via proton symport estriol-16-glucuronide, periplasmatic (ESTRIOLGLCt2pp)
   16-Glucuronide-estriol [periplasm] + proton [periplasm] => 16-Glucuronide-estriol [cytosol] + proton [cytosol]

480. beta-glucuronidase reaction product export estriol, periplasmatic (ESTRIOLtepp)
   Estriol c [cytosol] => Estriol c [periplasm]

481. estriol diffusion extracellular to periplasm (ESTRIOLtex)
   Estriol c [extracellular space] <=> Estriol c [periplasm]

482. estrone 3-glucosiduronic acid diffusion extracellular to periplasm (ESTRONEGLCtex)
   estrone 3-glucosiduronic acid [extracellular space] <=> estrone 3-glucosiduronic acid [periplasm]

483. Glucuronate transport in via proton symport Estrone-3-glucuronide, periplasmatic (ESTRONEGLCt2pp)
   estrone 3-glucosiduronic acid [periplasm] + proton [periplasm] => estrone 3-glucosiduronic acid [cytosol] + proton [cytosol]

484. estrone diffusion extracellular to periplasm (ESTRONEtex)
   Estrone cytosol [extracellular space] <=> Estrone cytosol [periplasm]

485. beta-glucuronidase reaction product export estrone, periplasmatic (ESTRONEtpp)
   Estrone cytosol [cytosol] => Estrone cytosol [periplasm]

486. etha[c] diffusion extracellular to periplasm (ETHAtex)
   Ethanolamine [extracellular space] <=> Ethanolamine [periplasm]

487. Ethanolamine transport in via proton symport, periplasmatic (ETHAt2pp)
   Ethanolamine [periplasm] + proton [periplasm] => Ethanolamine [cytosol] + proton [cytosol]

488. ethanesulfonate diffusion extracellular to periplasm (ETHSO3tex)
   ethanesulfonate [extracellular space] <=> ethanesulfonate [periplasm]

489. ethanesulfonate transport via ABC system, periplasmatic (ETHSO3abcpp)
   ATP [cytosol] + ethanesulfonate [periplasm] + Water [cytosol] => ADP [cytosol] + ethanesulfonate [cytosol] + proton [cytosol] + hydrogenphosphate [cytosol]

490. ethanol diffusion extracellular to periplasm (ETOHtex)
   Ethanol [extracellular space] <=> Ethanol [periplasm]

491. ethanol reversible transport via proton symport, periplasmatic (ETOHt2rpp)
   Ethanol [periplasm] + proton [periplasm] <=> Ethanol [cytosol] + proton [cytosol]

492. Ezetimibe Glucuronide diffusion extracellular to periplasm (EZTMB_GLCtex)
   Ezetimibe Glucuronide [extracellular space] <=> Ezetimibe Glucuronide [periplasm]

493. Glucuronate transport in via proton symport Ezetimibe Glucuronide, periplasmatic (EZTMB_GLCt2pp)
   Ezetimibe Glucuronide [periplasm] + proton [periplasm] => Ezetimibe Glucuronide [cytosol] + proton [cytosol]

494. beta-glucuronidase reaction product export Ezetimibe, periplasmatic (EZTMBtepp)
   Ezetimibe [cytosol] => Ezetimibe [periplasm]

495. Ezetimibe diffusion extracellular to periplasm (EZTMBtex)
   Ezetimibe [extracellular space] <=> Ezetimibe [periplasm]

496. formaldehyde diffusion extracellular to periplasm (FALDtex)
   formaldehyde [extracellular space] <=> formaldehyde [periplasm]

497. Free Diffusion, periplasmatic (r1421pp)
   formaldehyde [periplasm] <=> formaldehyde [cytosol]

498. 5-Fluorocytosine diffusion extracellular to periplasm (FCSNtex)
   5-Fluorocytosine [extracellular space] <=> 5-Fluorocytosine [periplasm]

499. 5-fluorocytosine transport via Faciliated Diffusion, periplasmatic (FCSNtpp)
   5-Fluorocytosine [periplasm] <=> 5-Fluorocytosine [cytosol]

500. Fe2+ diffusion extracellular to periplasm (FE2tex)
   Fe2+ [extracellular space] <=> Fe2+ [periplasm]

501. iron (II) transport via ABC system, periplasmatic (FE2abcpp)
   ATP [cytosol] + Fe2+ [periplasm] + Water [cytosol] => ADP [cytosol] + Fe2+ [cytosol] + proton [cytosol] + hydrogenphosphate [cytosol]

502. Fe3+ diffusion extracellular to periplasm (FE3tex)
   Fe3+ [extracellular space] <=> Fe3+ [periplasm]

503. iron (III) transport via ABC system, periplasmatic (FE3abcpp), EC 3.6.3.30
   ATP [cytosol] + Fe3+ [periplasm] + Water [cytosol] => ADP [cytosol] + Fe3+ [cytosol] + proton [cytosol] + hydrogenphosphate [cytosol]

504. iron III transport, periplasmatic (FE3t4pp)
   Fe3+ [periplasm] => Fe3+ [cytosol]

505. Ferrichrome diffusion extracellular to periplasm (FECRMtex)
   Ferrichrome [extracellular space] <=> Ferrichrome [periplasm]

506. Ferrichrome transport via ABC module, periplasmatic (FECRMabcpp), EC 3.6.3.34
   ATP [cytosol] + Ferrichrome [periplasm] + Water [cytosol] => ADP [cytosol] + Ferrichrome [cytosol] + proton [cytosol] + hydrogenphosphate [cytosol]

507. Folate secretion, periplasmatic (FOLtepp)
   Folate [cytosol] => Folate [periplasm]

508. Folate diffusion extracellular to periplasm (FOLtex)
   Folate [extracellular space] <=> Folate [periplasm]

509. Formate diffusion extracellular to periplasm (FORtex)
   Formate [extracellular space] <=> Formate [periplasm]

510. formate transport in via proton symport, periplasmatic (FORt2rpp)
   Formate [periplasm] + proton [periplasm] <=> Formate [cytosol] + proton [cytosol]

511. D-Fructuronate diffusion extracellular to periplasm (FRUURtex)
   D-Fructuronate [extracellular space] <=> D-Fructuronate [periplasm]

512. D-fructuronate transport via proton symport, reversible, periplasmatic (FRUURt2rpp)
   D-Fructuronate [periplasm] + proton [periplasm] <=> D-Fructuronate [cytosol] + proton [cytosol]

513. D-Fructose diffusion extracellular to periplasm (FRUtex)
   D-Fructose [extracellular space] <=> D-Fructose [periplasm]

514. D-fructose transport via PEP:Pyr PTS, periplasmatic (FRUptspp)
   D-Fructose [periplasm] + Phosphoenolpyruvate [cytosol] => D-Fructose 1-phosphate [cytosol] + Pyruvate [cytosol]

515. L-Fucose 1-phosphate diffusion extracellular to periplasm (FUC1P_Ltex)
   L-Fucose 1-phosphate [extracellular space] <=> L-Fucose 1-phosphate [periplasm]

516. Fucose 1-phosphate transport via phosphate antiport, periplasmatic (F1PPtpp)
   L-Fucose 1-phosphate [periplasm] + 2 hydrogenphosphate [cytosol] <=> L-Fucose 1-phosphate [cytosol] + 2 hydrogenphosphate [periplasm]

517. Fumarate diffusion extracellular to periplasm (FUMtex)
   Fumarate [extracellular space] <=> Fumarate [periplasm]

518. Fumarate transport via proton symport (2 H), periplasmatic (FUMt2_2pp)
   Fumarate [periplasm] + 2 proton [periplasm] => Fumarate [cytosol] + 2 proton [cytosol]

519. Fumarate transport via diffusion, periplasmatic (FUMtpp)
   Fumarate [cytosol] <=> Fumarate [periplasm]

520. fumarate irreversible transport via symport, periplasmatic (FUMt2pp)
   Fumarate [periplasm] + proton [periplasm] => Fumarate [cytosol] + proton [cytosol]

521. fluvstatin-glucuronide diffusion extracellular to periplasm (FVSGLUCtex)
   fluvstatin-glucuronide [extracellular space] <=> fluvstatin-glucuronide [periplasm]

522. Glucuronate transport in via proton symport fluvstatin-glucuronide, periplasmatic (FVSGLUCt2pp)
   fluvstatin-glucuronide [periplasm] + proton [periplasm] => fluvstatin-glucuronide [cytosol] + proton [cytosol]

523. des-isopropyl-dihydro-fluvastatin-tetranor-glucuronide diffusion extracellular to periplasm (FVSTETGLUtex)
   des-isopropyl-dihydro-fluvastatin-tetranor-glucuronide [extracellular space] <=> des-isopropyl-dihydro-fluvastatin-tetranor-glucuronide [periplasm]

524. Glucuronate transport in via proton symport des-isopropyl-dihydro-fluvastatin-tetranor-glucuronide, periplasmatic (FVSTETGLUt2pp)
   des-isopropyl-dihydro-fluvastatin-tetranor-glucuronide [periplasm] + proton [periplasm] => des-isopropyl-dihydro-fluvastatin-tetranor-glucuronide [cytosol] + proton [cytosol]

525. beta-glucuronidase reaction product export des-isopropyl-dihydro-fluvastatin-tetranor, periplasmatic (FVSTETtepp)
   des-isopropyl-dihydro-fluvastatin-tetranor [cytosol] => des-isopropyl-dihydro-fluvastatin-tetranor [periplasm]

526. des-isopropyl-dihydro-fluvastatin-tetranor diffusion extracellular to periplasm (FVSTETtex)
   des-isopropyl-dihydro-fluvastatin-tetranor [extracellular space] <=> des-isopropyl-dihydro-fluvastatin-tetranor [periplasm]

527. beta-glucuronidase reaction product export fluvastatin, periplasmatic (FVStepp)
   fluvastatin [cytosol] => fluvastatin [periplasm]

528. fluvastatin diffusion extracellular to periplasm (FVStex)
   fluvastatin [extracellular space] <=> fluvastatin [periplasm]

529. D-Glucose 6-phosphate diffusion extracellular to periplasm (G6Ptex)
   D-Glucose 6-phosphate [extracellular space] <=> D-Glucose 6-phosphate [periplasm]

530. Glucose-6-phosphate transport via phosphate antiport, periplasmatic (G6Pt6_2pp)
   D-Glucose 6-phosphate [periplasm] + 2 hydrogenphosphate [cytosol] => D-Glucose 6-phosphate [cytosol] + 2 hydrogenphosphate [periplasm]

531. D-Galactonate diffusion extracellular to periplasm (GALCTN_Dtex)
   D-Galactonate [extracellular space] <=> D-Galactonate [periplasm]

532. D-galactonate transport via proton symport, reversible, periplasmatic (GALCTNt2rpp)
   D-Galactonate [periplasm] + proton [periplasm] <=> D-Galactonate [cytosol] + proton [cytosol]

533. D-Galactarate diffusion extracellular to periplasm (GALCT_Dtex)
   D-Galactarate [extracellular space] <=> D-Galactarate [periplasm]

534. galactarate transport in via proton symport, periplasmatic (GALACtpp)
   D-Galactarate [periplasm] + proton [periplasm] <=> D-Galactarate [cytosol] + proton [cytosol]

535. galactitol diffusion extracellular to periplasm (GALTtex)
   galactitol [extracellular space] <=> galactitol [periplasm]

536. Galactitol transport via PEP:Pyr PTS, periplasmatic (GALTptspp)
   galactitol [periplasm] + Phosphoenolpyruvate [cytosol] => Galactitol 1-phosphate [cytosol] + Pyruvate [cytosol]

537. galacturonate transport in via proton symport, periplasmatic (GALURt2rpp)
   D-Galacturonate [cytosol] + proton [cytosol] <=> D-Galacturonate [periplasm] + proton [periplasm]

538. D-Galacturonate diffusion extracellular to periplasm (GALURtex)
   D-Galacturonate [extracellular space] <=> D-Galacturonate [periplasm]

539. D-Galactose diffusion extracellular to periplasm (GALtex)
   D-Galactose [extracellular space] <=> D-Galactose [periplasm]

540. D-galactose transport via ABC system, periplasmatic (GALabcpp), EC 3.6.3.17
   ATP [cytosol] + D-Galactose [periplasm] + Water [cytosol] => ADP [cytosol] + D-Galactose [cytosol] + proton [cytosol] + hydrogenphosphate [cytosol]

541. Galactose Transport (Uniport), periplasmatic (GALt1rpp)
   D-Galactose [periplasm] <=> D-Galactose [cytosol]

542. D-Galactose Transport via Proton Symport, periplasmatic (GALt2_2ipp)
   D-Galactose [periplasm] + 2 proton [periplasm] => D-Galactose [cytosol] + 2 proton [cytosol]

543. D-Glucosamine diffusion extracellular to periplasm (GAMtex)
   D-Glucosamine [extracellular space] <=> D-Glucosamine [periplasm]

544. D-glucosamine transport via PEP:Pyr PTS, periplasmatic (GAMptspp)
   D-Glucosamine [periplasm] + Phosphoenolpyruvate [cytosol] => D-Glucosamine 6-phosphate [cytosol] + Pyruvate [cytosol]

545. gamma-butyrobetaine transport, periplasmatic (GBBTNtpp)
   gamma-butyrobetaine [cytosol] => gamma-butyrobetaine [periplasm]

546. Glycocholate diffusion extracellular to periplasm (GCHOLAtex)
   glycocholate [extracellular space] <=> glycocholate [periplasm]

547. glucuronide-conjugate of 3-methoxy-acetaminophen diffusion extracellular to periplasm (GLC3MEACPtex)
   glucuronide-conjugate of 3-methoxy-acetaminophen [extracellular space] <=> glucuronide-conjugate of 3-methoxy-acetaminophen [periplasm]

548. Glucuronate transport in via proton symport glucuronide-conjugate of 3-methoxy-acetaminophen, periplasmatic (GLC3MEACPt2pp)
   glucuronide-conjugate of 3-methoxy-acetaminophen [periplasm] + proton [periplasm] => glucuronide-conjugate of 3-methoxy-acetaminophen [cytosol] + proton [cytosol]

549. D-gluconate diffusion extracellular to periplasm (GLCNtex)
   D-gluconate [extracellular space] <=> D-gluconate [periplasm]

550. D-gluconate transport via proton symport, reversible, periplasmatic (GLCNt2rpp)
   D-gluconate [periplasm] + proton [periplasm] <=> D-gluconate [cytosol] + proton [cytosol]

551. D-glucarate(2-) diffusion extracellular to periplasm (GLCRtex)
   D-glucarate(2-) [extracellular space] <=> D-glucarate(2-) [periplasm]

552. glucarate transport in via proton symport, periplasmatic (GLCRt2pp)
   D-glucarate(2-) [periplasm] + proton [periplasm] <=> D-glucarate(2-) [cytosol] + proton [cytosol]

553. D-glucuronate diffusion extracellular to periplasm (GLCURtex)
   D-glucuronate [extracellular space] <=> D-glucuronate [periplasm]

554. glucuronate transport in via proton symport, periplasmatic (GLCURt2rpp)
   D-glucuronate [periplasm] + proton [periplasm] <=> D-glucuronate [cytosol] + proton [cytosol]

555. D-glucose diffusion extracellular to periplasm (GLC_Dtex)
   D-glucose [extracellular space] <=> D-glucose [periplasm]

556. D-glucose transport via ABC system, periplasmatic (GLCabcpp), EC 3.6.3.17
   ATP [cytosol] + D-glucose [periplasm] + Water [cytosol] => ADP [cytosol] + D-glucose [cytosol] + proton [cytosol] + hydrogenphosphate [cytosol]

557. D-glucose transport via PEP:Pyr PTS, periplasmatic (GLCptspp)
   D-glucose [periplasm] + Phosphoenolpyruvate [cytosol] => D-Glucose 6-phosphate [cytosol] + Pyruvate [cytosol]

558. L-glutamine diffusion extracellular to periplasm (GLN_Ltex)
   L-glutamine [extracellular space] <=> L-glutamine [periplasm]

559. L-glutamine transport via ABC system, periplasmatic (GLNabcpp), EC 3.6.3.21
   ATP [cytosol] + L-glutamine [periplasm] + Water [cytosol] => ADP [cytosol] + L-glutamine [cytosol] + proton [cytosol] + hydrogenphosphate [cytosol]

560. L-glutamine reversible transport via proton symport, periplasmatic (GLNt2rpp)
   L-glutamine [periplasm] + proton [periplasm] <=> L-glutamine [cytosol] + proton [cytosol]

561. Galantamine Glucuronide diffusion extracellular to periplasm (GLTMN_GLCtex)
   Galantamine Glucuronide [extracellular space] <=> Galantamine Glucuronide [periplasm]

562. Glucuronate transport in via proton symport Galantamine Glucuronide, periplasmatic (GLTMN_GLCt2pp)
   Galantamine Glucuronide [periplasm] + proton [periplasm] => Galantamine Glucuronide [cytosol] + proton [cytosol]

563. beta-glucuronidase reaction product export Galantamine, periplasmatic (GLTMNtepp)
   Galantamine [cytosol] => Galantamine [periplasm]

564. Galantamine diffusion extracellular to periplasm (GLTMNtex)
   Galantamine [extracellular space] <=> Galantamine [periplasm]

565. L-glutamate diffusion extracellular to periplasm (GLU_Ltex)
   L-glutamate [extracellular space] <=> L-glutamate [periplasm]

566. L-glutamate transport via ABC system, periplasmatic (GLUabcpp), EC 3.6.3.21
   ATP [cytosol] + L-glutamate [periplasm] + Water [cytosol] => ADP [cytosol] + L-glutamate [cytosol] + proton [cytosol] + hydrogenphosphate [cytosol]

567. L-glutamate transport in via proton symport, periplasmatic (GLUt2pp)
   L-glutamate [periplasm] + proton [periplasm] => L-glutamate [cytosol] + proton [cytosol]

568. Major Facilitator (Mfs) Tcdb:2.A.18.6.3, periplasmatic (r1144pp)
   L-glutamate [periplasm] + Sodium [periplasm] => L-glutamate [cytosol] + Sodium [cytosol]

569. Glycyl-L-asparagine diffusion extracellular to periplasm (GLYASNtex)
   Glycyl-L-asparagine [extracellular space] <=> Glycyl-L-asparagine [periplasm]

570. Glycyl-L-asparagine transport via ABC system, periplasmatic (GLYASNabcpp)
   ATP [cytosol] + Glycyl-L-asparagine [periplasm] + Water [cytosol] => ADP [cytosol] + Glycyl-L-asparagine [cytosol] + proton [cytosol] + hydrogenphosphate [cytosol]

571. Glycyl-L-aspartate diffusion extracellular to periplasm (GLYASPtex)
   Glycyl-L-aspartate [extracellular space] <=> Glycyl-L-aspartate [periplasm]

572. Glycyl-L-aspartate transport via ABC system, periplasmatic (GLYASPabcpp)
   ATP [cytosol] + Glycyl-L-aspartate [periplasm] + Water [cytosol] => ADP [cytosol] + Glycyl-L-aspartate [cytosol] + proton [cytosol] + hydrogenphosphate [cytosol]